4-oxopentanoate degradation in an organism or community that the file does not name
Subsystem of miBC2022_Pumilibacter_muris_CLA_AA_M08-draft (thh32/MiMiC2), a genome-scale metabolic model of an organism or community that the file does not name. It holds 9 reactions and 1 gene.

1. (3R)-3-Hydroxyacyl-CoA:NADP+ oxidoreductase (rxn06038_c0), EC 1.1.1.36
   NADP + (R)-3-Hydroxyacyl-CoA <-> H+ + NADPH + 3-Oxoacyl-CoA  (cytosol)
   Genes: NODE_2_length_407529_cov_358.911617_331462_330749

2. 3_Hydroxybutyryl_CoA_reductase (rxn11381_c0), EC 1.1.1.36
   NAD + M_3_Hydroxybutyryl_CoA <-> 2 H+ + NADH + Acetoacetyl-CoA  (cytosol)
   Genes: NODE_2_length_407529_cov_358.911617_331462_330749

3. (R)-3-Hydroxybutanoyl-CoA:NADP+ oxidoreductase (rxn01453_c0), EC 1.1.1.36
   H+ + NADPH + Acetoacetyl-CoA -> NADP + (R)-3-Hydroxybutanoyl-CoA  (cytosol)
   Genes: NODE_2_length_407529_cov_358.911617_331462_330749

4. (S)-3-Hydroxybutanoyl-CoA:NADP+ oxidoreductase (rxn03861_c0), EC 1.1.1.36
   2 H+ + NADPH + Acetoacetyl-CoA -> NADP + 3-Hydroxybutanoyl-CoA  (cytosol)
   Genes: NODE_2_length_407529_cov_358.911617_331462_330749

5. (3R)-3-Hydroxyacyl-CoA:NADP+ oxidoreductase (rxn12767_c0), EC 1.1.1.36
   H+ + NADPH + 3-Oxodecanoyl-CoA <-> NADP + (R)-Hydroxydecanoyl-CoA  (cytosol)
   Genes: NODE_2_length_407529_cov_358.911617_331462_330749

6. (R)-Hydroxyacyl-CoA:NADP oxidoreductase (rxn12768_c0), EC 1.1.1.36
   H+ + NADPH + 3-Oxododecanoyl-CoA <-> NADP + (R)-3-Hydroxydodecanoyl-CoA  (cytosol)
   Genes: NODE_2_length_407529_cov_358.911617_331462_330749

7. (3R)-3-Hydroxyacyl-CoA:NADP+ oxidoreductase (rxn12769_c0), EC 1.1.1.36
   H+ + NADPH + 3-Oxotetradecanoyl-CoA <-> NADP + (R)-3-hydroxytetradecanoyl-coa  (cytosol)
   Genes: NODE_2_length_407529_cov_358.911617_331462_330749

8. (3R)-3-Hydroxyacyl-CoA:NADP+ oxidoreductase (rxn12770_c0), EC 1.1.1.36
   H+ + NADPH + 3-Oxohexanoyl-CoA <-> NADP + (R)-Hydroxyhexanoyl-CoA  (cytosol)
   Genes: NODE_2_length_407529_cov_358.911617_331462_330749

9. (3R)-3-Hydroxyacyl-CoA:NADP+ oxidoreductase (rxn12771_c0), EC 1.1.1.36
   H+ + NADPH + 3-Oxooctanoyl-CoA <-> NADP + (R)-Hydroxyoctanoyl-CoA  (cytosol)
   Genes: NODE_2_length_407529_cov_358.911617_331462_330749